AGORA2 Pseudomonas aeruginosa MRW44 1: Vitamin B6 metabolism
Organism: Pseudomonas aeruginosa MRW44 1
16 reactions and 24 genes.
Reactions are grouped by the subsystem they have in other AGORA2 strains.

1. Erythrose 4-phosphate dehydrogenase (E4PD), EC 1.2.1.72
   D-Erythrose 4-phosphate + H2O + NAD+ <-> 4-Phospho-D-erythronate + 2 H+ + NADH  (cytoplasm)
   Genes: A542_RS0103490 or A542_RS0120885
   MetaNetX MNXR1822

2. Erythronate 4-phosphate (4per) dehydrogenase (PERD), EC 1.1.1.290
   4-Phospho-D-erythronate + NAD+ <-> H+ + NADH + 2-Oxo-3-hydroxy-4-phosphobutanoate  (cytoplasm)
   Genes: 1198629.3.1374_3.peg
   MetaNetX MNXR4160

3. O-Phospho-4-hydroxy-L-threonine:2-oxoglutarate aminotransferase (OHPBAT), EC 2.6.1.52
   L-glutamate + 2-Oxo-3-hydroxy-4-phosphobutanoate <-> 2-Oxoglutarate + O-Phospho-4-hydroxy-L-threonine  (cytoplasm)
   Genes: 1198629.3.738.peg
   MetaNetX MNXR32039

4. 4-Hydroxy-L-threonine synthase (4HTHRS), EC 4.2.3.1
   H2O + O-Phospho-4-hydroxy-L-threonine -> 4-Hydroxy-L-threonine + phosphate  (cytoplasm)
   Genes: WP_003113831.1 or A542_RS0110285
   MetaNetX MNXR239

5. NAD-dependent threonine 4-phosphate dehydrogenase (PHTHRDH), EC 1.1.1.262
   NAD+ + O-Phospho-4-hydroxy-L-threonine <-> 2-Amino-3-oxo-4-phosphonooxybutyrate + H+ + NADH  (cytoplasm)
   Genes: 1198629.3.3230_6.peg or 1198629.3.4162_6.peg
   MetaNetX MNXR85368

6. 4-hydroxythreonine-4-phosphate dehydrogenase (AMOPBHL), EC 1.1.1.262
   2-Amino-3-oxo-4-phosphonooxybutyrate + H+ -> 3-Amino-2-oxopropyl phosphate + CO2  (cytoplasm)
   Genes: A542_RS0120660 or A542_RS0115975
   MetaNetX MNXR85587

7. pyridoxine 5-phosphate synthase (PDX5PSYN), EC 2.6.99.2
   3-Amino-2-oxopropyl phosphate + 1-deoxy-D-xylulose 5-phosphate -> 2 H2O + H+ + Pyridoxine 5-phosphate + phosphate  (cytoplasm)
   Genes: 1198629.3.3550.peg
   MetaNetX MNXR8716

8. Pyridoxine 5-Phosphate Oxidase (PDX5PO), EC 1.4.3.5
   O2 + Pyridoxine 5-phosphate -> Hydrogen peroxide + Pyridoxal 5-phosphate  (cytoplasm)
   Genes: 1198629.3.1718.peg or 1198629.3.5577.peg or 1198629.3.5612.peg
   MetaNetX MNXR4138

9. pyridoxine 5-phosphate oxidase (anaerboic (PDX5PO2), EC 1.4.3.5
   NAD+ + Pyridoxine 5-phosphate -> H+ + NADH + Pyridoxal 5-phosphate  (cytoplasm)

10. 4-(phosphonooxy)threonine:NAD oxidoreductase (POTOR)
   NAD+ + O-Phospho-4-hydroxy-L-threonine <-> 3-Amino-2-oxopropyl phosphate + CO2 + NADH  (cytoplasm)
   Genes: A542_RS0115975 or A542_RS0120660

11. Pyridoxamine Kinase (PYDAMK), EC 2.7.1.35
   ATP + Pyridoxamine -> ADP + H+ + Pyridoxamine 5-phosphate  (cytoplasm)
   Genes: A542_RS0119530 or A542_RS0119635 or WP_003114124.1 or A542_RS0112350
   Rhea 25107; KEGG R02493; MetaNetX MNXR103357

12. Pyridoxamine 5-Phosphate Oxidase (PYAM5POr), EC 1.4.3.5
   H2O + O2 + Pyridoxamine 5-phosphate -> Hydrogen peroxide + Ammonium + Pyridoxal 5-phosphate  (cytoplasm)
   Genes: A542_RS0108570 or WP_003112073.1
   MetaNetX MNXR84084

13. Pyridoxine Kinase (PYDXNK), EC 2.7.1.35
   ATP + Pyridoxine -> ADP + H+ + Pyridoxine 5-phosphate  (cytoplasm)
   Genes: A542_RS0119530 or A542_RS0112350 or A542_RS0119635 or WP_003114124.1
   Rhea 25111; KEGG R01909; MetaNetX MNXR103362

14. Pyridoxine:Oxygen Oxidoreductase (Deaminating) irreversible (r0389i)
   O2 + Pyridoxine -> Hydrogen peroxide + Pyridoxal  (cytoplasm)
   Genes: A542_RS0110420 or A542_RS0110420

15. Pyridoxal Dehydrogenase (PYDXDH), EC 1.2.3.8
   H2O + O2 + Pyridoxal -> 4-pyridoxate + Hydrogen peroxide  (cytoplasm)
   Genes: WP_019372428.1 or WP_019372546.1
   MetaNetX MNXR103360

16. Pyridoxal Kinase (PYDXK), EC 2.7.1.35
   ATP + Pyridoxal -> ADP + H+ + Pyridoxal 5-phosphate  (cytoplasm)
   Genes: 1198629.3.3939_11.peg
   Rhea 10227; KEGG R00174; MetaNetX MNXR103361